A KEGG organism pathway
Organism: Jeongeupia sp. HS-3 (Prokaryotes > Bacteria > Betaproteobacteria > Jeongeupia)
The steps and any description are KEGG's general ones. This genome's genes are matched to them by orthology.

Reaction sequence 1
1) beta-D-Glucose 6-phosphate => D-Glucono-1,5-lactone 6-phosphate. beta-D-Glucose 6-phosphate + NADP+ <=> D-Glucono-1,5-lactone 6-phosphate + NADPH + H+ (R02736, EC 1.1.1.363, 1.1.1.49). Catalysed by glucose-6-phosphate 1-dehydrogenase: zwf (JHS3_03830). Alternatively: beta-D-Glucose 6-phosphate + NAD+ <=> D-Glucono-1,5-lactone 6-phosphate + NADH + H+ (R10907, EC 1.1.1.363). Catalysed by glucose-6-phosphate 1-dehydrogenase: zwf.
2) D-Glucono-1,5-lactone 6-phosphate => 6-Phospho-D-gluconate. D-Glucono-1,5-lactone 6-phosphate + H2O <=> 6-Phospho-D-gluconate (R02035, EC 3.1.1.31). Catalysed by 6-phosphogluconolactonase: pgl (JHS3_03820); 6-phosphogluconolactonase: JHS3_16900.
3) 6-Phospho-D-gluconate => D-Ribulose 5-phosphate. 6-Phospho-D-gluconate + NADP+ <=> D-Ribulose 5-phosphate + CO2 + NADPH + H+ (R01528, EC 1.1.1.44). Catalysed by 6-phosphogluconate dehydrogenase: gndA (JHS3_27340). Alternatively: 6-Phospho-D-gluconate + NAD+ <=> D-Ribulose 5-phosphate + CO2 + NADH + H+ (R10221, EC 1.1.1.343). Catalysed by 6-phosphogluconate dehydrogenase: gndA.
4) D-Ribulose 5-phosphate <=> D-Xylulose 5-phosphate (R01529, EC 5.1.3.1). Catalysed by ribulose-phosphate 3-epimerase: rpe (JHS3_10540).
5) From the product of step 3: D-Ribulose 5-phosphate <=> D-Ribose 5-phosphate. D-Ribose 5-phosphate <=> D-Ribulose 5-phosphate (R01056, EC 5.3.1.6). Catalysed by ribose 5-phosphate isomerase A: rpiA (JHS3_31670).
6) D-Ribose 5-phosphate + D-Xylulose 5-phosphate <=> Sedoheptulose 7-phosphate + D-Glyceraldehyde 3-phosphate. Sedoheptulose 7-phosphate + D-Glyceraldehyde 3-phosphate <=> D-Ribose 5-phosphate + D-Xylulose 5-phosphate (R01641, EC 2.2.1.1). Catalysed by transketolase: tktA (JHS3_21250).
7) Sedoheptulose 7-phosphate + D-Glyceraldehyde 3-phosphate <=> D-Erythrose 4-phosphate + D-Fructose 6-phosphate (R08575, EC 2.2.1.2). Catalysed by transaldolase: JHS3_30080.
8) D-Erythrose 4-phosphate + D-Xylulose 5-phosphate <=> D-Fructose 6-phosphate + D-Glyceraldehyde 3-phosphate. D-Fructose 6-phosphate + D-Glyceraldehyde 3-phosphate <=> D-Erythrose 4-phosphate + D-Xylulose 5-phosphate (R01067, EC 2.2.1.1). Catalysed by transketolase: tktA.
9) D-Fructose 6-phosphate <=> alpha-D-Glucose 6-phosphate. alpha-D-Glucose 6-phosphate <=> D-Fructose 6-phosphate (R13199, EC 5.3.1.9). Catalysed by glucose-6-phosphate isomerase: pgi1 (JHS3_03800).
10) alpha-D-Glucose 6-phosphate <=> beta-D-Glucose 6-phosphate (R02739, EC 5.3.1.9). Catalysed by glucose-6-phosphate isomerase: pgi1.

Reaction sequence 2
1) alpha-D-Glucose => alpha-D-Glucose 6-phosphate. Polyphosphate + alpha-D-Glucose <=> Polyphosphate + alpha-D-Glucose 6-phosphate (R02189, EC 2.7.1.63). Catalysed by polyphosphate glucokinase: JHS3_25130.
2) alpha-D-Glucose 6-phosphate <=> D-Fructose 6-phosphate. Reaction R13199 (pgi1), as in step 9 of reaction sequence 1.
3) D-Fructose 6-phosphate => D-Fructose 1,6-bisphosphate. ATP + D-Fructose 6-phosphate <=> ADP + D-Fructose 1,6-bisphosphate (R00756, EC 2.7.1.11). Catalysed by ATP-dependent phosphofructokinase / diphosphate-dependent phosphofructokinase: pfp (JHS3_00690).
4) D-Fructose 1,6-bisphosphate <=> Glycerone phosphate + D-Glyceraldehyde 3-phosphate (R01068, EC 4.1.2.13). Catalysed by fructose-bisphosphate aldolase, class II: fba (JHS3_30860).
5) Glycerone phosphate <=> D-Glyceraldehyde 3-phosphate. D-Glyceraldehyde 3-phosphate <=> Glycerone phosphate (R01015, EC 5.3.1.1). Catalysed by triosephosphate isomerase (TIM): tpiA_1 (JHS3_02730), tpiA_2 (JHS3_28200).
6) D-Glyceraldehyde 3-phosphate <=> 3-Phospho-D-glyceroyl phosphate. D-Glyceraldehyde 3-phosphate + Orthophosphate + NAD+ <=> 3-Phospho-D-glyceroyl phosphate + NADH + H+ (R01061, EC 1.2.1.12). Catalysed by glyceraldehyde 3-phosphate dehydrogenase (phosphorylating): gapA (JHS3_03860).
7) 3-Phospho-D-glyceroyl phosphate <=> 3-Phospho-D-glycerate. ATP + 3-Phospho-D-glycerate <=> ADP + 3-Phospho-D-glyceroyl phosphate (R01512, EC 2.7.2.3). Catalysed by phosphoglycerate kinase: pgk_1 (JHS3_05880), pgk_2 (JHS3_30830).
8) 3-Phospho-D-glycerate <=> 2-Phospho-D-glycerate. 2-Phospho-D-glycerate <=> 3-Phospho-D-glycerate (R01518, EC 5.4.2.11, 5.4.2.12). Catalysed by 2,3-bisphosphoglycerate-dependent phosphoglycerate mutase: gpmA (JHS3_21270); 2,3-bisphosphoglycerate-independent phosphoglycerate mutase: gpmI (JHS3_19390).
9) 2-Phospho-D-glycerate <=> Phosphoenolpyruvate. 2-Phospho-D-glycerate <=> Phosphoenolpyruvate + H2O (R00658, EC 4.2.1.11). Catalysed by enolase 1/2/3: eno (JHS3_09660).
10) Phosphoenolpyruvate => Pyruvate. ATP + Pyruvate <=> ADP + Phosphoenolpyruvate (R00200, EC 2.7.1.40). Catalysed by pyruvate kinase: pyk_1 (JHS3_13360), pykA (JHS3_24360), pyk_2 (JHS3_30390).

Reaction sequence 3
1) Acetyl-CoA + Oxaloacetate <=> Citrate. Citrate + CoA <=> Acetyl-CoA + H2O + Oxaloacetate (R00351, EC 2.3.3.1, 2.3.3.5). Catalysed by citrate synthase: gltA (JHS3_07980); 2-methylcitrate synthase: prpC_1 (JHS3_07890).
2) Citrate => Isocitrate. Citrate <=> cis-Aconitate + H2O (R01325, EC 4.2.1.3). Catalysed by aconitate hydratase 2 / 2-methylisocitrate dehydratase: acnB (JHS3_09850); aconitate hydratase A / 2-methylisocitrate dehydratase: rpfA (JHS3_09820). Then: Isocitrate <=> cis-Aconitate + H2O (R01900, EC 4.2.1.3). Catalysed by aconitate hydratase 2 / 2-methylisocitrate dehydratase: acnB; aconitate hydratase A / 2-methylisocitrate dehydratase: rpfA. Alternatively: Citrate <=> Isocitrate (R01324, EC 4.2.1.3). Catalysed by aconitate hydratase 2 / 2-methylisocitrate dehydratase: acnB; aconitate hydratase A / 2-methylisocitrate dehydratase: rpfA.
3) Isocitrate => 2-Oxoglutarate. Isocitrate + NADP+ <=> Oxalosuccinate + NADPH + H+ (R01899, EC 1.1.1.42). Catalysed by isocitrate dehydrogenase: icd (JHS3_00500). Then: Oxalosuccinate <=> 2-Oxoglutarate + CO2 (R00268, EC 1.1.1.42). Catalysed by isocitrate dehydrogenase: icd. Alternatively: Isocitrate + NADP+ <=> 2-Oxoglutarate + CO2 + NADPH + H+ (R00267, EC 1.1.1.42). Catalysed by isocitrate dehydrogenase: icd.
4) 2-Oxoglutarate + Enzyme N6-(lipoyl)lysine => [Dihydrolipoyllysine-residue succinyltransferase] S-succinyldihydrolipoyllysine. 2-Oxoglutarate + Thiamin diphosphate <=> 3-Carboxy-1-hydroxypropyl-ThPP + CO2 (R00621, EC 1.2.4.2). Catalysed by 2-oxoglutarate dehydrogenase E1 component: sucA (JHS3_07990). Then: 3-Carboxy-1-hydroxypropyl-ThPP + Enzyme N6-(lipoyl)lysine <=> [Dihydrolipoyllysine-residue succinyltransferase] S-succinyldihydrolipoyllysine + Thiamin diphosphate (R03316, EC 1.2.4.2). Catalysed by 2-oxoglutarate dehydrogenase E1 component: sucA. Alternatively: 2-Oxoglutarate + Enzyme N6-(lipoyl)lysine <=> [Dihydrolipoyllysine-residue succinyltransferase] S-succinyldihydrolipoyllysine + CO2 (R01700, EC 1.2.4.2). Catalysed by 2-oxoglutarate dehydrogenase E1 component: sucA.
5) [Dihydrolipoyllysine-residue succinyltransferase] S-succinyldihydrolipoyllysine => Succinyl-CoA + Enzyme N6-(dihydrolipoyl)lysine. Succinyl-CoA + Enzyme N6-(dihydrolipoyl)lysine <=> CoA + [Dihydrolipoyllysine-residue succinyltransferase] S-succinyldihydrolipoyllysine (R02570, EC 2.3.1.61). Catalysed by 2-oxoglutarate dehydrogenase E2 component (dihydrolipoamide succinyltransferase): sucB (JHS3_08000).
6) Enzyme N6-(dihydrolipoyl)lysine => Enzyme N6-(lipoyl)lysine. Enzyme N6-(dihydrolipoyl)lysine + NAD+ <=> Enzyme N6-(lipoyl)lysine + NADH + H+ (R07618, EC 1.8.1.4). Catalysed by dihydrolipoyl dehydrogenase: JHS3_03770, lpdA1 (JHS3_08010), JHS3_26910.
7) Succinyl-CoA <=> Succinate. ATP + Succinate + CoA <=> ADP + Orthophosphate + Succinyl-CoA (R00405, EC 6.2.1.5). Catalysed by succinyl-CoA synthetase alpha subunit: JHS3_08030; succinyl-CoA synthetase beta subunit: sucC (JHS3_08020).
8) Succinate <=> Fumarate. Quinone + Succinate <=> Hydroquinone + Fumarate (R02164, EC 1.3.5.1). Catalysed by succinate dehydrogenase flavoprotein subunit: JHS3_07950; succinate dehydrogenase iron-sulfur subunit: sdhB (JHS3_07960); succinate dehydrogenase cytochrome b subunit: sdhC (JHS3_07930); succinate dehydrogenase membrane anchor subunit: sdhD (JHS3_07940).
9) Fumarate <=> (S)-Malate. (S)-Malate <=> Fumarate + H2O (R01082, EC 4.2.1.2). Catalysed by fumarate hydratase, class I: JHS3_12140; fumarate hydratase, class II: fumC (JHS3_05010).
10) (S)-Malate <=> Oxaloacetate. (S)-Malate + NAD+ <=> Oxaloacetate + NADH + H+ (R00342, EC 1.1.1.37). Catalysed by malate dehydrogenase: mdh (JHS3_07910).

Reaction sequence 4 (genes listed for only part of it)
1) Oxaloacetate + Propanoyl-CoA <=> 2-Methylcitrate. 2-Methylcitrate + CoA <=> Propanoyl-CoA + Oxaloacetate + H2O (R00931, EC 2.3.3.5). Catalysed by 2-methylcitrate synthase: prpC_1.
2) 2-Methylcitrate => 2-Methyl-trans-aconitate. Reaction R11263. No gene is listed for this step.
3) 2-Methyl-trans-aconitate => (Z)-But-2-ene-1,2,3-tricarboxylate. Reaction R11264. No gene is listed for this step.
  Alternative to steps 2-3: 2-Methylcitrate => (Z)-But-2-ene-1,2,3-tricarboxylate. 2-Methylcitrate <=> (Z)-But-2-ene-1,2,3-tricarboxylate + H2O (R04424, EC 4.2.1.79). Catalysed by 2-methylcitrate dehydratase: prpD (JHS3_07880).
4) (Z)-But-2-ene-1,2,3-tricarboxylate <=> (2S,3R)-3-Hydroxybutane-1,2,3-tricarboxylate. (2S,3R)-3-Hydroxybutane-1,2,3-tricarboxylate <=> (Z)-But-2-ene-1,2,3-tricarboxylate + H2O (R04425, EC 4.2.1.99). Catalysed by aconitate hydratase 2 / 2-methylisocitrate dehydratase: acnB; aconitate hydratase A / 2-methylisocitrate dehydratase: rpfA.
5) (2S,3R)-3-Hydroxybutane-1,2,3-tricarboxylate <=> Succinate. (2S,3R)-3-Hydroxybutane-1,2,3-tricarboxylate <=> Pyruvate + Succinate (R00409, EC 4.1.3.30). Catalysed by isocitrate/methylisocitrate lyase: aceA (JHS3_19610).
6) Succinate <=> Fumarate. Reaction R02164 (JHS3_07950, sdhB, sdhC, sdhD), as in step 8 of reaction sequence 3.
7) Fumarate <=> (S)-Malate. Reaction R01082 (JHS3_12140, fumC), as in step 9 of reaction sequence 3.
8) (S)-Malate <=> Oxaloacetate. Reaction R00342 (mdh), as in step 10 of reaction sequence 3.

Reaction sequence 5
1) Acetyl-CoA + Oxaloacetate <=> Citrate. Reaction R00351 (gltA, prpC_1), as in step 1 of reaction sequence 3.
2) Citrate => cis-Aconitate. Reaction R01325 (acnB, rpfA), as in step 2 of reaction sequence 3.
3) cis-Aconitate => Isocitrate. Reaction R01900 (acnB, rpfA), as in step 2 of reaction sequence 3.
4) Isocitrate => Glyoxylate. Isocitrate <=> Succinate + Glyoxylate (R00479, EC 4.1.3.1). Catalysed by isocitrate/methylisocitrate lyase: aceA.
5) Acetyl-CoA + Glyoxylate <=> (S)-Malate. (S)-Malate + CoA <=> Acetyl-CoA + H2O + Glyoxylate (R00472, EC 2.3.3.9). Catalysed by malate synthase: aceB (JHS3_19660).
6) (S)-Malate <=> Oxaloacetate. Reaction R00342 (mdh), as in step 10 of reaction sequence 3.

Reaction sequence 6
1) beta-D-Glucose 6-phosphate => D-Glucono-1,5-lactone 6-phosphate. Reaction R02736 (zwf), as in step 1 of reaction sequence 1.
2) D-Glucono-1,5-lactone 6-phosphate => 6-Phospho-D-gluconate. Reaction R02035 (pgl, JHS3_16900), as in step 2 of reaction sequence 1.
3) 6-Phospho-D-gluconate => 2-Dehydro-3-deoxy-6-phospho-D-gluconate. 6-Phospho-D-gluconate <=> 2-Dehydro-3-deoxy-6-phospho-D-gluconate + H2O (R02036, EC 4.2.1.12). Catalysed by phosphogluconate dehydratase: edd (JHS3_03840).
4) 2-Dehydro-3-deoxy-6-phospho-D-gluconate <=> D-Glyceraldehyde 3-phosphate + Pyruvate (R05605, EC 4.1.2.14). Catalysed by 2-dehydro-3-deoxyphosphogluconate aldolase / (4S)-4-hydroxy-2-oxoglutarate aldolase: JHS3_03850.

Reaction sequence 7
1) L-Serine => O-Acetyl-L-serine. L-Serine + Acetyl-CoA <=> O-Acetyl-L-serine + CoA (R00586, EC 2.3.1.30). Catalysed by serine O-acetyltransferase: cysE (JHS3_01280).
2) O-Acetyl-L-serine + Hydrogen sulfide => L-Cysteine. O-Acetyl-L-serine + Hydrogen sulfide <=> L-Cysteine + Acetate (R00897, EC 2.5.1.47). Catalysed by cysteine synthase: cysK (JHS3_26460).

Reaction sequence 8
1) Acetyl-CoA <=> Acetyl phosphate. Acetyl-CoA + Orthophosphate <=> CoA + Acetyl phosphate (R00230, EC 2.3.1.8). Catalysed by phosphate acetyltransferase: JHS3_26770; phosphate acetyltransferase: JHS3_06300.
2) Acetyl phosphate <=> Acetate. ATP + Acetate <=> ADP + Acetyl phosphate (R00315, EC 2.7.2.1). Catalysed by acetate kinase: ackA (JHS3_26780).

Reaction sequence 9 (genes listed for only part of it)
1) Glycine => L-Serine. 5,10-Methylenetetrahydrofolate + Glycine + H2O <=> Tetrahydrofolate + L-Serine (R00945, EC 2.1.2.1). Catalysed by glycine hydroxymethyltransferase: glyA (JHS3_07730).
2) L-Serine => Hydroxypyruvate. L-Serine + Glyoxylate <=> Hydroxypyruvate + Glycine (R00588, EC 2.6.1.45). Catalysed by alanine-glyoxylate transaminase / serine-glyoxylate transaminase / serine-pyruvate transaminase: agxT (JHS3_25210).
3) Hydroxypyruvate => D-Glycerate. D-Glycerate + NAD+ <=> Hydroxypyruvate + NADH + H+ (R01388, EC 1.1.1.29). Catalysed by glycerate dehydrogenase: JHS3_14330.
4) D-Glycerate => 2-Phospho-D-glycerate. Reaction R08572. No gene is listed for this step.
5) 2-Phospho-D-glycerate <=> Phosphoenolpyruvate. Reaction R00658 (eno), as in step 9 of reaction sequence 2.
6) Phosphoenolpyruvate => Oxaloacetate. Orthophosphate + Oxaloacetate <=> H2O + Phosphoenolpyruvate + CO2 (R00345, EC 4.1.1.31). Catalysed by phosphoenolpyruvate carboxylase: ppc (JHS3_21620).
7) Oxaloacetate <=> (S)-Malate. Reaction R00342 (mdh), as in step 10 of reaction sequence 3.
8) (S)-Malate => L-Malyl-CoA. Reaction R01256. No gene is listed for this step.
9) L-Malyl-CoA <=> Glyoxylate. Reaction R00473. No gene is listed for this step.
10) Glyoxylate => Glycine. Reaction R00588 (agxT), as in step 2 of reaction sequence 9.

Reaction sequence 10 (genes listed for only part of it)
1) 3-Phospho-D-glycerate => 3-Phosphonooxypyruvate. Reaction R01513. No gene is listed for this step.
2) 3-Phosphonooxypyruvate => O-Phospho-L-serine. O-Phospho-L-serine + 2-Oxoglutarate <=> 3-Phosphonooxypyruvate + L-Glutamate (R04173, EC 2.6.1.52). Catalysed by phosphoserine aminotransferase: serC (JHS3_06680).
3) O-Phospho-L-serine => L-Serine. O-Phospho-L-serine + H2O <=> L-Serine + Orthophosphate (R00582, EC 3.1.3.3). Catalysed by phosphoserine phosphatase: serB (JHS3_10240).

Further reactions
  Acetyl-CoA => Malonyl-CoA. ATP + Acetyl-CoA + HCO3- <=> ADP + Orthophosphate + Malonyl-CoA (R00742, EC 6.4.1.2). Catalysed by acetyl-CoA carboxylase, biotin carboxylase subunit: fabG_1 (JHS3_04860); acetyl-CoA carboxylase carboxyl transferase subunit alpha: accA (JHS3_08520); acetyl-CoA carboxylase carboxyl transferase subunit beta: accD (JHS3_11700); acetyl-CoA carboxylase biotin carboxyl carrier protein: JHS3_04870.
  (S)-3-Hydroxybutanoyl-CoA <=> Acetoacetyl-CoA. (S)-3-Hydroxybutanoyl-CoA + NAD+ <=> Acetoacetyl-CoA + NADH + H+ (R01975, EC 1.1.1.35). Catalysed by 3-hydroxyacyl-CoA dehydrogenase: fadB (JHS3_12360).
  Acetoacetyl-CoA <=> Acetyl-CoA. 2 Acetyl-CoA <=> CoA + Acetoacetyl-CoA (R00238, EC 2.3.1.9). Catalysed by acetyl-CoA C-acetyltransferase: phbA (JHS3_12200).
  Pyruvate => Phosphoenolpyruvate. ATP + Pyruvate + H2O <=> AMP + Phosphoenolpyruvate + Orthophosphate (R00199, EC 2.7.9.2). Catalysed by pyruvate, water dikinase: ppsA (JHS3_11350).
  Acetoacetyl-CoA <=> (R)-3-Hydroxybutanoyl-CoA. (R)-3-Hydroxybutanoyl-CoA + NADP+ <=> Acetoacetyl-CoA + NADPH + H+ (R01977, EC 1.1.1.36). Catalysed by acetoacetyl-CoA reductase: phbB (JHS3_09620).
  (R)-3-Hydroxybutanoyl-CoA <=> Crotonoyl-CoA. (R)-3-Hydroxybutanoyl-CoA <=> Crotonoyl-CoA + H2O (R03027, EC 4.2.1.55). Catalysed by 3-hydroxybutyryl-CoA dehydratase: JHS3_14430.
  D-Erythrose 4-phosphate + Glycerone phosphate => Sedoheptulose 1,7-bisphosphate. Sedoheptulose 1,7-bisphosphate <=> Glycerone phosphate + D-Erythrose 4-phosphate (R01829, EC 4.1.2.13). Catalysed by fructose-bisphosphate aldolase, class II: fba.
  Hydrogen peroxide => Oxygen. 2 Hydrogen peroxide <=> Oxygen + 2 H2O (R00009, EC 1.11.1.6). Catalysed by catalase: katA (JHS3_01290).
  Glyoxylate + L-Glutamate => 2-Oxoglutarate + Glycine. Glycine + 2-Oxoglutarate <=> Glyoxylate + L-Glutamate (R00372, EC 2.6.1.44). Catalysed by alanine-glyoxylate transaminase / serine-glyoxylate transaminase / serine-pyruvate transaminase: agxT.
  Glyoxylate => Glycine. L-Alanine + Glyoxylate <=> Pyruvate + Glycine (R00369, EC 2.6.1.44). Catalysed by alanine-glyoxylate transaminase / serine-glyoxylate transaminase / serine-pyruvate transaminase: agxT.
  Glycine => Ammonia. Glycine + Tetrahydrofolate + NAD+ <=> 5,10-Methylenetetrahydrofolate + Ammonia + CO2 + NADH + H+ (R01221, EC 1.4.1.27). Catalysed by dihydrolipoyl dehydrogenase: JHS3_03770, lpdA1, JHS3_26910; glycine cleavage system H protein: gcvH2 (JHS3_04830).
  Acetate => Acetyl-CoA. ATP + Acetate + CoA <=> AMP + Diphosphate + Acetyl-CoA (R00235, EC 6.2.1.1). Catalysed by acetyl-CoA synthetase: acsA (JHS3_01760).
  10-Formyltetrahydrofolate => 5,10-Methenyltetrahydrofolate. 5,10-Methenyltetrahydrofolate + H2O <=> 10-Formyltetrahydrofolate + H+ (R01655, EC 3.5.4.9). Catalysed by methylenetetrahydrofolate dehydrogenase (NADP+) / methenyltetrahydrofolate cyclohydrolase: folD (JHS3_19900).
  5,10-Methenyltetrahydrofolate => 5,10-Methylenetetrahydrofolate. 5,10-Methylenetetrahydrofolate + NADP+ <=> 5,10-Methenyltetrahydrofolate + NADPH (R01220, EC 1.5.1.5). Catalysed by methylenetetrahydrofolate dehydrogenase (NADP+) / methenyltetrahydrofolate cyclohydrolase: folD.
  5,10-Methylenetetrahydrofolate => 5-Methyltetrahydrofolate. 5-Methyltetrahydrofolate + NAD+ <=> 5,10-Methylenetetrahydrofolate + NADH + H+ (R07168, EC 1.5.1.54). Catalysed by methylenetetrahydrofolate reductase (NADH): metF (JHS3_23320).
  2-Dehydro-3-deoxy-D-gluconate => 2-Dehydro-3-deoxy-6-phospho-D-gluconate. ATP + 2-Dehydro-3-deoxy-D-gluconate <=> ADP + 2-Dehydro-3-deoxy-6-phospho-D-gluconate (R01541, EC 2.7.1.45). Catalysed by 2-dehydro-3-deoxygluconokinase: JHS3_02130.
  (S)-Malate <=> Pyruvate + CO2. (S)-Malate + NADP+ <=> Pyruvate + CO2 + NADPH + H+ (R00216, EC 1.1.1.40). Catalysed by malate dehydrogenase (oxaloacetate-decarboxylating)(NADP+): maeB (JHS3_12030).
  Dihydrolipoylprotein => Lipoylprotein. Dihydrolipoylprotein + NAD+ <=> Lipoylprotein + NADH + H+ (R03815, EC 1.8.1.4). Catalysed by dihydrolipoyl dehydrogenase: JHS3_03770, lpdA1, JHS3_26910.
  D-Ribose 5-phosphate <=> 5-Phospho-alpha-D-ribose 1-diphosphate. ATP + D-Ribose 5-phosphate <=> AMP + 5-Phospho-alpha-D-ribose 1-diphosphate (R01049, EC 2.7.6.1). Catalysed by ribose-phosphate pyrophosphokinase: prs (JHS3_28580).
  Pyruvate => Acetyl-CoA. Pyruvate + CoA + NAD+ <=> Acetyl-CoA + CO2 + NADH + H+ (R00209, EC 1.2.1.104). Catalysed by pyruvate dehydrogenase E1 component: pdhA (JHS3_03790); dihydrolipoyl dehydrogenase: JHS3_03770, lpdA1, JHS3_26910; pyruvate dehydrogenase E2 component (dihydrolipoyllysine-residue acetyltransferase): aceF (JHS3_03780).
  2-Oxoglutarate => Succinyl-CoA. 2-Oxoglutarate + CoA + NAD+ <=> Succinyl-CoA + CO2 + NADH + H+ (R08549, EC 1.2.1.105). Catalysed by 2-oxoglutarate dehydrogenase E1 component: sucA; dihydrolipoyl dehydrogenase: JHS3_03770, lpdA1, JHS3_26910; 2-oxoglutarate dehydrogenase E2 component (dihydrolipoamide succinyltransferase): sucB.
  alpha-D-Glucose 6-phosphate <=> beta-D-Fructose 6-phosphate (R02740, EC 5.3.1.9). Catalysed by glucose-6-phosphate isomerase: pgi1.
  L-Serine => Ammonia + Pyruvate. L-Serine <=> Pyruvate + Ammonia (R00220, EC 4.3.1.17, 4.3.1.19). Catalysed by L-serine dehydratase: sdaA (JHS3_18490); threonine dehydratase: ilvA (JHS3_27640).
  D-Gluconic acid => 6-Phospho-D-gluconate. ATP + D-Gluconic acid <=> ADP + 6-Phospho-D-gluconate (R01737, EC 2.7.1.12). Catalysed by gluconokinase: aroK-1 (JHS3_08470).
  Formaldehyde => Formate. S-Formylglutathione + H2O <=> Formate + Glutathione (R00527, EC 3.1.2.12). Catalysed by S-formylglutathione hydrolase: JHS3_08270.
  Formaldehyde => Formate. S-(Hydroxymethyl)glutathione + NAD+ <=> S-Formylglutathione + NADH + H+ (R06983, EC 1.1.1.284). Catalysed by S-(hydroxymethyl)glutathione dehydrogenase / alcohol dehydrogenase: JHS3_08260.

This pathway is Carbon metabolism - Jeongeupia sp. HS-3.
KEGG pathway jes01200
Class: Pathway map

Modules complete in this genome
  Cysteine biosynthesis, serine => cysteine (M00021)
  Citrate cycle, first carbon oxidation, oxaloacetate => 2-oxoglutarate (M00010)
  Citrate cycle, second carbon oxidation, 2-oxoglutarate => oxaloacetate (M00011)
  Glyoxylate cycle (M00012)
  Glycolysis, core module involving three-carbon compounds (M00002)
  Pentose phosphate pathway (Pentose phosphate cycle) (M00004)
  PRPP biosynthesis, ribose-5P => PRPP (M00005)
  Pentose phosphate pathway, oxidative phase, glucose-6P => ribulose-5P (M00006)
  Glycolysis (Embden-Meyerhof pathway), glucose => pyruvate (M00001)
  Pentose phosphate pathway, non-oxidative phase, fructose-6P => ribose-5P (M00007)
  Entner-Doudoroff pathway, glucose-6P => glyceraldehyde-3P + pyruvate (M00008)
  Citrate cycle (TCA cycle, Krebs cycle) (M00009)
  Phosphate acetyltransferase-acetate kinase pathway, acetyl-CoA => acetate (M00579)
  CAM (Crassulacean acid metabolism), dark (M00168)
  Pyruvate oxidation, pyruvate => acetyl-CoA (M00307)
  Methylcitrate cycle (M00982)
